# Cardiolipin Biosynthesis CL(14:1(11Z)/15:1(9Z)/20:1(11Z)/23:1(9Z)) (PW009964)

Organism: Saccharomyces cerevisiae S288C
Source: YMDB

## Proteins
Probable 1-acyl-sn-glycerol-3-phosphate acyltransferase (SLC1, YDL052C, P33333); Glycerol-3-phosphate O-acyltransferase 1 (GPT1, YBL011W, P32784); Glycerol-3-phosphate O-acyltransferase 2 (GPT2, YKR067W, P36148); Lysophospholipid acyltransferase (ALE1, YOR175C, Q08548); CDP-diacylglycerol--glycerol-3-phosphate 3-phosphatidyltransferase (PGS1, YCL004W, P25578); Phosphatidate cytidylyltransferase (CDS1, YBR029C, P38221); Cardiolipin synthase (CRD1, YDL142C, Q07560); Lipase 5 (TGL5, YOR081C, Q12043); Lipase 4 (TGL4, YKR089C, P36165); Phosphatidylglycerophosphatase GEP4, mitochondrial (GEP4, YHR100C, P38812); Taz1p (N1NWI7); Cld1p (N1P9W4); Mitochondrial distribution and morphology protein 35 (MDM35, YKL053C-A, O60200); Mitochondrial distribution and morphology protein 10 (MDM10, YAL010C, P18409); Maintenance of mitochondrial morphology protein 1 (MMM1, YLL006W, P41800); Mitochondrial distribution and morphology protein 34 (MDM34, YGL219C, P53083); Phosphatidate cytidylyltransferase, mitochondrial (TAM41, YGR046W, P53230); Protein UPS1, mitochondrial (UPS1, YLR193C, Q05776); Lysophosphatidic acid:oleoyl-CoA acyltransferase 1 (LOA1, YPR139C, Q06508); Mitochondrial distribution and morphology protein 12 (MDM12, YOL009C, Q92328)

## Metabolites
Coenzyme A; Glycerol 3-phosphate; Pyrophosphate; LPA(16:0/0:0); Cytidine triphosphate; Palmityl-CoA; Dihydroxyacetone phosphate; Cytidine monophosphate; NADPH; NADP; hexadec-2-enoyl-CoA; palmitoyl-CoA; hydron; water; phosphate; PA(16:0/16:1(9Z)); CL(14:1(11Z)/15:1(9Z)/20:1(11Z)/23:1(9Z)); 1-MLCL(0:0/16:0/16:0/16:0); 2-MLCL(16:0/16:0/16:0/0:0); CDP-DG(14:1(11Z)/15:1(9Z)); CDP-DG(20:1(11Z)/23:1(9Z)); PA(14:1(11Z)/15:1(9Z)); PGP(16:0/16:0); PG(16:0/16:0); Glycerone phosphate

## Reactions of these enzymes among the pathway's metabolites
1. PA(14:1(11Z)/15:1(9Z)) + Hydrogen Ion + Cytidine triphosphate => Pyrophosphate + CDP-DG(14:1(11Z)/15:1(9Z)); enzyme: Phosphatidate cytidylyltransferase (CDS1), Phosphatidate cytidylyltransferase, mitochondrial (TAM41)
2. CDP-DG(14:1(11Z)/15:1(9Z)) + Glycerol 3-phosphate => PGP(16:0/16:0) + Hydrogen Ion + Cytidine monophosphate; enzyme: CDP-diacylglycerol--glycerol-3-phosphate 3-phosphatidyltransferase (PGS1)
3. PGP(16:0/16:0) + water => phosphate + PG(16:0/16:0); enzyme: Phosphatidylglycerophosphatase GEP4, mitochondrial (GEP4)
4. PG(16:0/16:0) + CDP-DG(20:1(11Z)/23:1(9Z)) => Cytidine monophosphate + Hydrogen Ion + CL(14:1(11Z)/15:1(9Z)/20:1(11Z)/23:1(9Z)); enzyme: Cardiolipin synthase (CRD1)
5. CL(14:1(11Z)/15:1(9Z)/20:1(11Z)/23:1(9Z)) => 1-MLCL(0:0/16:0/16:0/16:0); enzyme: Cld1p (N1P9W4)
6. 2-MLCL(16:0/16:0/16:0/0:0) => CL(14:1(11Z)/15:1(9Z)/20:1(11Z)/23:1(9Z)); enzyme: Taz1p (N1NWI7)